One subsystem of The Consensus Genome-Scale Metabolic Model of Yeast (hongzhonglu/digital_cell_course), a genome-scale metabolic model of Saccharomyces cerevisiae S288C: 20 reactions and 11 genes.

- 2-oxobutanoate + H+ + pyruvate => (S)-2-acetyl-2-hydroxybutanoate + carbon dioxide in the mitochondrion. 2-aceto-2-hydroxybutanoate synthase (EC 2.2.1.6), encoded by (ILV6 [YCL009C] and ILV2 [YMR108W]) or ILV2 [YMR108W]. PMID 8972574.
- (S)-2-acetyl-2-hydroxybutanoate + H+ + NADPH => (2R,3R)-2,3-dihydroxy-3-methylpentanoate + NADP(+) in the mitochondrion. ketol-acid reductoisomerase (2-aceto-2-hydroxybutanoate) (EC 1.1.1.86), encoded by ILV5 [YLR355C]. PMID 3027658.
- (2R,3R)-2,3-dihydroxy-3-methylpentanoate => (S)-3-methyl-2-oxopentanoate + H2O in the mitochondrion. dihydroxy-acid dehydratase (2,3-dihydroxy-3-methylpentanoate) (EC 4.2.1.9), encoded by ILV3 [YJR016C]. PMID 14576278.
- 2-oxoglutarate + L-isoleucine <=> (S)-3-methyl-2-oxopentanoate + L-glutamate in the mitochondrion. isoleucine transaminase (EC 2.6.1.42), encoded by BAT1 [YHR208W]. PMID 8798704.
- 2-oxoglutarate + L-leucine <=> 4-methyl-2-oxopentanoate + L-glutamate in the mitochondrion. leucine transaminase (EC 2.6.1.42), encoded by BAT1 [YHR208W]. PMID 8798704.
- 2-oxoglutarate + L-valine <=> 3-methyl-2-oxobutanoate + L-glutamate in the mitochondrion. valine transaminase, mitochondiral (EC 2.6.1.42), encoded by BAT1 [YHR208W]. PMID 9748245.
- 3-methyl-2-oxobutanoate + acetyl-CoA + H2O => 2-isopropylmalate + coenzyme A + H+ in the mitochondrion. 2-isopropylmalate synthase (EC 2.3.3.13), encoded by LEU4 [YNL104C]. PMID 6090272.
- 3-methyl-2-oxobutanoate + acetyl-CoA + H2O => 2-isopropylmalate + coenzyme A + H+ in the cytoplasm. 2-isopropylmalate synthase (EC 2.3.3.13), encoded by LEU4 [YNL104C] or LEU9 [YOR108W]. PMID 6090272.
- 2-isopropylmaleic acid + H2O <=> 2-isopropylmalate in the cytoplasm. 2-isopropylmalate hydratase (EC 4.2.1.33), encoded by LEU1 [YGL009C]. PMID 3071717.
- (2S)-2-isopropyl-3-oxosuccinate + H+ => 4-methyl-2-oxopentanoate + carbon dioxide in the mitochondrion. 2-oxo-4-methyl-3-carboxypentanoate decarboxylation (EC 2.6.1.42), no gene assigned.
- (2R,3S)-3-isopropylmalate <=> 2-isopropylmaleic acid + H2O in the cytoplasm. 3-isopropylmalate dehydratase (EC 4.2.1.33), encoded by LEU1 [YGL009C]. PMID 3071717.
- (2R,3S)-3-isopropylmalate + NAD => (2S)-2-isopropyl-3-oxosuccinate + H+ + NADH in the cytoplasm. 3-isopropylmalate dehydrogenase (EC 1.1.1.85), encoded by LEU2 [YCL018W]. PMID 6297759.
- (2S)-2-isopropyl-3-oxosuccinate + H+ => 4-methyl-2-oxopentanoate + carbon dioxide in the cytoplasm. 2-oxo-4-methyl-3-carboxypentanoate decarboxylation (EC 2.6.1.42), no gene assigned.
- 2-oxoglutarate + L-leucine <=> 4-methyl-2-oxopentanoate + L-glutamate in the cytoplasm. leucine transaminase (EC 2.6.1.42), encoded by BAT2 [YJR148W]. PMID 9748245.
- 2-oxoglutarate + L-isoleucine <=> (S)-3-methyl-2-oxopentanoate + L-glutamate in the cytoplasm. isoleucine transaminase (EC 2.6.1.42), encoded by BAT2 [YJR148W]. PMID 8798704.
- H+ + 2 pyruvate => 2-acetyllactic acid + carbon dioxide in the mitochondrion. acetolactate synthase (EC 2.2.1.6), encoded by (ILV6 [YCL009C] and ILV2 [YMR108W]) or ILV2 [YMR108W]. PMID 8972574.
- 2-acetyllactic acid + H+ + NADPH => (R)-2,3-dihydroxy-3-methylbutanoate + NADP(+) in the mitochondrion. acetohydroxy acid isomeroreductase (EC 1.1.1.86), encoded by ILV5 [YLR355C]. PMID 8972574.
- (R)-2,3-dihydroxy-3-methylbutanoate => 3-methyl-2-oxobutanoate + H2O in the mitochondrion. dihydroxy-acid dehydratase (2,3-dihydroxy-3-methylbutanoate) (EC 4.2.1.9), encoded by ILV3 [YJR016C]. PMID 14576278.
- H2O + NAD + (S)-Methylmalonate semialdehyde <=> 2 H+ + NADH + Methylmalonate in the cytoplasm. (S)-Methylmalonate semialdehyde:NAD+ oxidoreductase (EC 1.2.1.3), encoded by HFD1 [YMR110C]. added after new annotation (PR #142)
- NAD + (2R,3S)-3-methylmalate => 2-oxobutanoate + carbon dioxide + NADH in the cytoplasm. (2R,3S)-3-methylmalate:NAD+ oxidoreductase (EC 1.1.1.-, 1.1.1.85), no gene assigned. metabolites observed in metabolomics data (PR #156)

Genes: ILV6, ILV2, LEU1, LEU4, LEU9, LEU2, ILV5, ILV3, BAT2, BAT1, HFD1

Subsystem: Valine, leucine and isoleucine metabolism